bin1 (pavan-kumar-s/community_modelling): 9-cis, 11-trans-octadecadienoyl-CoA degradation (isomerase-dependent, yeast)
Organism: an organism or community that the file does not name
29 reactions and 10 genes.

1. Succinyl-CoA:acetyl-CoA C-acyltransferase (rxn00598_c0), EC 2.3.1.16
   CoA + 3-Oxoadipyl-CoA => Acetyl-CoA + Succinyl-CoA  (cytosol)
   Genes: NODE_1_27610_28917 or NODE_1_1419717_1420889 or NODE_1_826870_828063 or NODE_1_1290688_1289486 or NODE_2_265083_263920 or NODE_32_81597_80437 or NODE_43_6507_7667

2. acetyl-CoA:propanoyl-CoA 2-C-acetyltransferase (rxn00676_c0), EC 2.3.1.16
   Acetyl-CoA + Propionyl-CoA <=> CoA + 2-Methylacetoacetyl-CoA  (cytosol)
   Genes: NODE_1_27610_28917 or NODE_1_1419717_1420889 or NODE_1_826870_828063 or NODE_1_1290688_1289486 or NODE_2_265083_263920 or NODE_32_81597_80437 or NODE_43_6507_7667

3. butanoyl-CoA:acetyl-CoA C-butanoyltransferase (rxn00874_c0), EC 2.3.1.16, 2.3.1.9
   Acetyl-CoA + Butyryl-CoA <=> CoA + 3-Oxohexanoyl-CoA  (cytosol)
   Genes: NODE_1_27610_28917 or NODE_1_1419717_1420889 or NODE_1_826870_828063 or NODE_1_1290688_1289486 or NODE_2_265083_263920 or NODE_32_81597_80437 or NODE_43_6507_7667

4. Octanoyl-CoA:acetyl-CoA C-acyltransferase (rxn02680_c0), EC 2.3.1.16
   Acetyl-CoA + Octanoyl-CoA <=> CoA + 3-Oxodecanoyl-CoA  (cytosol)
   Genes: NODE_1_27610_28917 or NODE_1_1419717_1420889 or NODE_1_826870_828063 or NODE_1_1290688_1289486 or NODE_2_265083_263920 or NODE_32_81597_80437 or NODE_43_6507_7667

5. myristoyl-CoA:acetylCoA C-myristoyltransferase (rxn02804_c0), EC 2.3.1.16
   Acetyl-CoA + Myristoyl-CoA <=> CoA + 3-Oxopalmitoyl-CoA  (cytosol)
   Genes: NODE_1_27610_28917 or NODE_1_1419717_1420889 or NODE_1_826870_828063 or NODE_1_1290688_1289486 or NODE_2_265083_263920 or NODE_32_81597_80437 or NODE_43_6507_7667

6. Decanoyl-CoA:acetyl-CoA C-acyltransferase (rxn03243_c0), EC 2.3.1.16
   Acetyl-CoA + Decanoyl-CoA <=> CoA + 3-Oxododecanoyl-CoA  (cytosol)
   Genes: NODE_1_27610_28917 or NODE_1_1419717_1420889 or NODE_1_826870_828063 or NODE_1_1290688_1289486 or NODE_2_265083_263920 or NODE_32_81597_80437 or NODE_43_6507_7667

7. Hexanoyl-CoA:acetyl-CoA C-acyltransferase (rxn03248_c0), EC 2.3.1.16
   Acetyl-CoA + Hexanoyl-CoA <=> CoA + 3-Oxooctanoyl-CoA  (cytosol)
   Genes: NODE_1_27610_28917 or NODE_1_1419717_1420889 or NODE_1_826870_828063 or NODE_1_1290688_1289486 or NODE_2_265083_263920 or NODE_32_81597_80437 or NODE_43_6507_7667

8. rxn03796 (rxn03796_c0), EC 2.3.1.16
   CoA + Benzoyl acetyl-CoA <=> H+ + Acetyl-CoA + Benzoyl-CoA  (cytosol)
   Genes: NODE_1_27610_28917 or NODE_1_1419717_1420889 or NODE_1_826870_828063 or NODE_1_1290688_1289486 or NODE_2_265083_263920 or NODE_32_81597_80437 or NODE_43_6507_7667

9. Acyl-CoA:acetyl-CoA C-acyltransferase (rxn05831_c0), EC 2.3.1.16
   Acetyl-CoA + Acyl-CoA <=> CoA + 3-Oxoacyl-CoA  (cytosol)
   Genes: NODE_1_27610_28917 or NODE_1_1419717_1420889 or NODE_1_826870_828063 or NODE_1_1290688_1289486 or NODE_2_265083_263920 or NODE_32_81597_80437 or NODE_43_6507_7667

10. Lauroyl-CoA:acetyl-CoA C-acyltransferase (rxn06510_c0), EC 2.3.1.16
   Acetyl-CoA + Lauroyl-CoA <=> CoA + 3-Oxotetradecanoyl-CoA  (cytosol)
   Genes: NODE_1_27610_28917 or NODE_1_1419717_1420889 or NODE_1_826870_828063 or NODE_1_1290688_1289486 or NODE_2_265083_263920 or NODE_32_81597_80437 or NODE_43_6507_7667

11. rxn07681 (rxn07681_c0), EC 2.3.1.16
   Acetyl-CoA + OPC6-CoA <=> CoA + 3-Oxo-OPC8-CoA  (cytosol)
   Genes: NODE_1_27610_28917 or NODE_1_1419717_1420889 or NODE_1_826870_828063 or NODE_1_1290688_1289486 or NODE_2_265083_263920 or NODE_32_81597_80437 or NODE_43_6507_7667

12. rxn07685 (rxn07685_c0), EC 2.3.1.16
   Acetyl-CoA + OPC4-CoA <=> CoA + 3-Oxo-OPC6-CoA  (cytosol)
   Genes: NODE_1_27610_28917 or NODE_1_1419717_1420889 or NODE_1_826870_828063 or NODE_1_1290688_1289486 or NODE_2_265083_263920 or NODE_32_81597_80437 or NODE_43_6507_7667

13. rxn07689 (rxn07689_c0), EC 2.3.1.16
   Acetyl-CoA + (+)-7-Isojasmonic acid CoA <=> CoA + 3-Oxo-OPC4-CoA  (cytosol)
   Genes: NODE_1_27610_28917 or NODE_1_1419717_1420889 or NODE_1_826870_828063 or NODE_1_1290688_1289486 or NODE_2_265083_263920 or NODE_32_81597_80437 or NODE_43_6507_7667

14. rxn07727 (rxn07727_c0), EC 2.3.1.16
   Acetyl-CoA + (4Z,7Z,10Z,13Z,16Z,19Z)-Docosahexaenoyl-CoA <=> CoA + (6Z,9Z,12Z,15Z,18Z,21Z)-3-Oxotetracosahexa-6,9,12,15,18,21-enoyl-CoA  (cytosol)
   Genes: NODE_1_27610_28917 or NODE_1_1419717_1420889 or NODE_1_826870_828063 or NODE_1_1290688_1289486 or NODE_2_265083_263920 or NODE_32_81597_80437 or NODE_43_6507_7667

15. rxn07743 (rxn07743_c0), EC 2.3.1.16
   Acetyl-CoA + (4Z,7Z,10Z,13Z,16Z)-Docosapentaenoyl-CoA <=> CoA + (6Z,9Z,12Z,15Z,18Z)-3-Oxotetracosapenta-6,9,12,15,18-enoyl-CoA  (cytosol)
   Genes: NODE_1_27610_28917 or NODE_1_1419717_1420889 or NODE_1_826870_828063 or NODE_1_1290688_1289486 or NODE_2_265083_263920 or NODE_32_81597_80437 or NODE_43_6507_7667

16. 7-methyl-3-oxo-6-octenoyl-CoA:acetyl-CoA C-acyltransferase (rxn07880_c0), EC 2.3.1.16
   CoA + 7-Methyl-3-oxo-6-octenoyl-CoA <=> Acetyl-CoA + 5-Methylhex-4-enoyl-CoA  (cytosol)
   Genes: NODE_1_27610_28917 or NODE_1_1419717_1420889 or NODE_1_826870_828063 or NODE_1_1290688_1289486 or NODE_2_265083_263920 or NODE_32_81597_80437 or NODE_43_6507_7667

17. 3-methylcrotonyl-CoA:acetyl-CoA C-acyltransferase (rxn07884_c0), EC 2.3.1.16
   CoA + 5-Methyl-3-oxo-4-hexenoyl-CoA <=> H+ + Acetyl-CoA + Dimethylacryloyl-CoA  (cytosol)
   Genes: NODE_1_27610_28917 or NODE_1_1419717_1420889 or NODE_1_826870_828063 or NODE_1_1290688_1289486 or NODE_2_265083_263920 or NODE_32_81597_80437 or NODE_43_6507_7667

18. 3-cis-Dodecenoyl-CoA delta3-cis-delta2-trans-isomerase (rxn02869_c0), EC 5.3.3.8
   (3Z)-Dodecenoyl-CoA <=> H+ + (2E)-Dodecenoyl-CoA  (cytosol)
   Genes: NODE_1_28920_31061 or NODE_32_83796_81610 or NODE_43_4308_6494

19. cis,cis-3,6-Dodecadienoyl-CoA delta3-cis-delta2-trans-isomerase (rxn03254_c0), EC 5.3.3.8
   cis,cis-3,6-Dodecadienoyl-CoA <=> trans,cis-Lauro-2,6-dienoyl-CoA  (cytosol)
   Genes: NODE_1_28920_31061 or NODE_32_83796_81610 or NODE_43_4308_6494

20. acetyl-CoA C-acyltransferase, putative / 3-ketoacyl-CoA thiolase, putative (rxn03288_c0), EC 2.3.1.16
   CoA + 3alpha,7alpha-Dihydroxy-5beta-24-oxocholestanoyl-CoA => Propionyl-CoA + Chenodeoxyglycocholoyl-CoA  (cytosol)
   Genes: NODE_1_27610_28917 or NODE_1_1419717_1420889 or NODE_1_826870_828063 or NODE_1_1290688_1289486 or NODE_2_265083_263920 or NODE_32_81597_80437 or NODE_43_6507_7667

21. hexadecenoyl-coa cis-trans isomerization (rxn08706_c0), EC 5.3.3.8
   Hexadecenoyl-CoA => H+ + (2E)-Hexadecenoyl-CoA  (cytosol)
   Genes: NODE_1_28920_31061 or NODE_32_83796_81610 or NODE_43_4308_6494

22. 3-ketoacyl-CoA thiolase (rxn08767_c0), EC 2.3.1.16
   CoA + 3-Oxostearoyl-CoA => H+ + Acetyl-CoA + Palmitoyl-CoA  (cytosol)
   Genes: NODE_1_27610_28917 or NODE_1_1419717_1420889 or NODE_1_826870_828063 or NODE_1_1290688_1289486 or NODE_2_265083_263920 or NODE_32_81597_80437 or NODE_43_6507_7667

23. acyl-CoA oxidase (hexadecanoyl-CoA), peroxisomal (rxn09476_c0), EC 1.3.3.6
   O2 + Palmitoyl-CoA => H2O2 + (2E)-Hexadecenoyl-CoA  (cytosol)

24. Octadecenoyl-coa cis-trans isomerization (rxn09038_c0), EC 5.3.3.8
   Octadecenoyl-CoA => (2E)-Octadecenoyl-CoA  (cytosol)
   Genes: NODE_1_28920_31061 or NODE_32_83796_81610 or NODE_43_4308_6494

25. tetradecenoyl-coa cis-trans isomerization (rxn09288_c0), EC 5.3.3.8
   Tetradecenoyl-CoA => H+ + (2E)-Tetradecenoyl-CoA  (cytosol)
   Genes: NODE_1_28920_31061 or NODE_32_83796_81610 or NODE_43_4308_6494

26. acyl-CoA oxidase (octadecanoyl-CoA), peroxisomal (rxn09475_c0), EC 1.3.3.6
   H+ + O2 + strcoa => H2O2 + (2E)-Octadecenoyl-CoA  (cytosol)

27. acyl-CoA oxidase (rxn09477_c0), EC 1.3.3.6
   O2 + Myristoyl-CoA => H2O2 + (2E)-Tetradecenoyl-CoA  (cytosol)

28. acyl-CoA oxidase (dodecanoyl-CoA), peroxisomal (rxn09478_c0), EC 1.3.3.6
   O2 + Lauroyl-CoA => H2O2 + (2E)-Dodecenoyl-CoA  (cytosol)

29. acyl-CoA oxidase (decanoyl-CoA), peroxisomal (rxn09479_c0), EC 1.3.3.6
   O2 + Decanoyl-CoA => H2O2 + (2E)-Decenoyl-CoA  (cytosol)